SRR9222021.asm1 (Gibbons-Lab/2021_microbiome_course_data): NAD Metabolism
Organism: an organism or community that the file does not name
7 reactions and 5 genes.
The model file names no subsystems; reactions are grouped by the subsystem or pathway that their identifiers have in BiGG, VMH, KEGG or MetaCyc, so a group may be only a fragment of its pathway.

- Deamino-NAD+ + H2O → AMP + 2 H+ + Nicotinate D-ribonucleotide in the cytosol. Deamino-NAD+ nucleotidohydrolase (EC 3.6.1.22, 3.6.1.9), encoded by k141_129_93 or k141_81_64. KEGG R03004; MetaNetX MNXR97624.
- H2O + Nicotinate D-ribonucleotide → Nicotinate D-ribonucleoside + Phosphate in the cytosol. 5'-nucleotidase (EC 3.1.3.-, 3.1.3.5), encoded by k141_31_48. Rhea 30935, 30936; KEGG R03346; MetaNetX MNXR102027.
- ATP + Deamino-NAD+ + L-Glutamine + H2O → AMP + L-Glutamate + H+ + NAD+ + Diphosphate in the cytosol. Nicotinate-mononucleotide adenylyltransferase (EC 6.3.5.1), encoded by k141_35_271. Rhea 24384, 24385; KEGG R00257; MetaNetX MNXR97678.
- H2O + NMN → Phosphate + N Ribosylnicotinamide in the cytosol. Nicotinamide ribonucleotide phosphohydrolase (EC 3.1.3.-, 3.1.3.5), encoded by k141_31_48. Rhea 30815, 30816; KEGG R02323; MetaNetX MNXR101970.
- Phosphate + N Ribosylnicotinamide ⇌ H+ + Nicotinamide + Alpha-D-Ribose 1-phosphate in the cytosol. Purine nucleoside phosphorylase (EC 2.4.2.1), encoded by k141_63_2. KEGG R02294; MetaNetX MNXR103048.
- H+ + Nicotinamide + 5-Phospho-alpha-D-ribose 1-diphosphate → NMN + Diphosphate in the cytosol. NMN synthetase (EC 2.4.2.12), no gene assigned. Rhea 16149, 16150; KEGG R01271; MetaNetX MNXR101911.
- H+ + Nicotinate + Alpha-D-Ribose 1-phosphate → Nicotinate D-ribonucleoside + Phosphate in the cytosol. Nucleotide phosphatase (EC 2.4.2.1), encoded by k141_63_2. KEGG R02295; MetaNetX MNXR102011.

Genes: k141_129_93, k141_81_64, k141_35_271, k141_31_48, k141_63_2